One subsystem of bin93.mdl (vicru93/Community-scale-metabolic-modelling-in-AD), a genome-scale metabolic model of an organism or community that the file does not name: 3 reactions and 8 genes.
The model file names no subsystems; reactions are grouped by the subsystem or pathway that their identifiers have in BiGG, VMH, KEGG or MetaCyc, so a group may be only a fragment of its pathway.

- FADH2 + Ubiquinone-8 → FAD + H+ + Ubiquinol-8 in the cytosol. succinate dehyrdogenase, encoded by bin93.fa_assembly.RAST.CDS.839_mRNA and bin93.fa_assembly.RAST.CDS.840_mRNA and bin93.fa_assembly.RAST.CDS.840 and bin93.fa_assembly.RAST.CDS.839.
- H2O2 + 2 H+ + 2 Cytochrome c2+ ⇌ 2 H2O + 2 Cytochrome c3+ in the cytosol. Ferrocytochrome-c:hydrogen-peroxide oxidoreductase (EC 1.11.1.5), encoded by bin93.fa_assembly.RAST.CDS.598 and bin93.fa_assembly.RAST.CDS.598_mRNA.
- H+ [extracellular space] + Nitrate [cytosol] + Ubiquinol-8 [cytosol] → H2O [cytosol] + Nitrite [cytosol] + Ubiquinone-8 [cytosol]. Nitrate reductase (Ubiquinol-8) (periplasm) (EC 1.7.99.4), encoded by bin93.fa_assembly.RAST.CDS.1855_mRNA and bin93.fa_assembly.RAST.CDS.1855.

Subsystem: Oxidative Phosphorylation